Reactions with no subsystem in an organism or community that the file does not name (part 4 of 4)
Subsystem of iSB1139_excel_cobra (auz107/DS_Lab), a genome-scale metabolic model of an organism or community that the file does not name. It holds 875 reactions.

- L-allo-threonine ⇌ acetaldehyde + glycine in the cytosol. low-specificity L-threonine aldolase__L-allo-threonine aldolase, no gene assigned.
- L-threonine ⇌ acetaldehyde + glycine in the cytosol. low-specificity L-threonine aldolase, no gene assigned.
- pgp160 + H2O → pg160 + phosphate in the cytosol. phosphatidylglycerol phosphate phosphatase (n-C16:0), no gene assigned.
- pgp120 + H2O → pg120 + phosphate in the cytosol. phosphatidylglycerol phosphate phosphatase (n-C14:0), no gene assigned.
- O2 + urate → CO2 + H2O2 + allantoin in the cytosol. putative uricase, no gene assigned.
- urate + H2O + O2 → 5-hydroxyisourate + H2O2 in the cytosol. putative uricase, no gene assigned.
- urate + O2 → CO2 + S-allantoin + H2O2 in the cytosol. putative uricase, no gene assigned.
- S-allantoin + H2O → allantoate in the cytosol. allantoinase, no gene assigned.
- H2O + allantoate → urea + (S)-ureidoglycolate in the cytosol. putative allantoicase, no gene assigned.
- (S)-ureidoglycolate → urea + glyoxylate in the cytosol. ureidoglycolate lyase, no gene assigned.
- H2O + (S)-ureidoglycolate → glyoxylate + CO2 + 2 ammonia in the cytosol. ureidoglycolate hydrolase, no gene assigned.
- 3hmrsACP → H2O + tmrs2eACP in the cytosol. 3-hydroxyacyl-[acyl-carrier-protein] dehydratase (n-C14:0)__3-hydroxyacyl-[acyl-carrier-protein] dehydratase (n-C14:0), no gene assigned.
- 3hddecACP → H2O + tddec2eACP in the cytosol. 3-hydroxyacyl-[acyl-carrier-protein] dehydratase (n-C12:0)__3-hydroxyacyl-[acyl-carrier-protein] dehydratase (n-C12:0), no gene assigned.
- 3hdecACP → H2O + trans-Delta2-decenoyl-ACP in the cytosol. 3-hydroxyacyl-[acyl-carrier-protein] dehydratase (n-C10:0)__3-hydroxyacyl-[acyl-carrier-protein] dehydratase (n-C10:0), no gene assigned.
- trans-Delta2-decenoyl-ACP ⇌ cis-Delta3-decenoyl-ACP in the cytosol. trans-2-decenoyl-ACP isomerase, no gene assigned.
- 3hoctACP → H2O + toct2eACP in the cytosol. 3-hydroxyacyl-[acyl-carrier-protein] dehydratase (n-C8:0)__3-hydroxyacyl-[acyl-carrier-protein] dehydratase (n-C8:0), no gene assigned.
- 3hhexACP → H2O + thex2eACP in the cytosol. 3-hydroxyacyl-[acyl-carrier-protein] dehydratase (n-C6:0)__3-hydroxyacyl-[acyl-carrier-protein] dehydratase (n-C6:0), no gene assigned.
- 3haACP → but2eACP + H2O in the cytosol. 3-hydroxyacyl-[acyl-carrier-protein] dehydratase (n-C4:0)__3-hydroxyacyl-[acyl-carrier-protein] dehydratase (n-C4:0), no gene assigned.
- 3hoctaACP → H2O + toctd2eACP in the cytosol. 3-hydroxyacyl-[acyl-carrier-protein] dehydratase (n-C18:0)__3-hydroxyacyl-[acyl-carrier-protein] dehydratase (n-C18:0), no gene assigned.
- dimethylallyl-PP + Delta3-isopentenyl-PP → geranyl-PP + diphosphate in the cytosol. geranyl diphosphate synthase, no gene assigned.
- Delta3-isopentenyl-PP + geranyl-PP → trans trans-farnesyl diphosphate + diphosphate in the cytosol. geranyltranstransferase, no gene assigned.
- trans trans-farnesyl diphosphate + protoheme_IX + H2O → heme_o + diphosphate in the cytosol. putative protoheme IX farnesyltransferase, no gene assigned.
- trans trans-farnesyl diphosphate + Delta3-isopentenyl-PP → 2-cis 6-trans 10-trans-geranylgeranyl diphosphate + diphosphate in the cytosol. undecaprenyl pyrophosphate synthetase, no gene assigned.
- trans trans-farnesyl diphosphate + 8 Delta3-isopentenyl-PP → 8 diphosphate + undecaprenyl_diphosphate in the cytosol. undecaprenyl pyrophosphate synthetase, no gene assigned.
- di-trans poly-cis-decaprenyl diphosphate + Delta3-isopentenyl-PP → diphosphate + di-trans poly-cis-undecaprenyl diphosphate in the cytosol. undecaprenyl pyrophosphate synthetase, no gene assigned.
- protocatechuate + O2 → 3-carboxy-cis_cis-muconate in the cytosol. "protocatechuate 3,4-dioxygenase", no gene assigned.
- 2-carboxy-5-oxo-2_5-dihydrofuran-2-acetate ⇌ 3-carboxy-cis_cis-muconate in the cytosol. "3-carboxy-cis,cis-muconate cycloisomerase", no gene assigned.
- ATP + 2-dehydro-D-gluconate → ADP + 6-phospho-2-dehydro-D-gluconate in the cytosol. 2-ketogluconokinase, no gene assigned.
- S-adenosyl-L-methionine + precorrin-3B → S-adenosyl-L-homocysteine + precorrin-4 in the cytosol. precorrin-3B (C17)-methyltransferase, no gene assigned.
- precorrin-4 + S-adenosyl-L-methionine → S-adenosyl-L-homocysteine + precorrin-5 in the cytosol. precorrin-4 C11-methyltransferase, no gene assigned.
- S-adenosyl-L-methionine + precorrin-5 + H2O → S-adenosyl-L-homocysteine + acetate + precorrin-6x in the cytosol. precorrin-6A synthase, no gene assigned.
- 2-dehydro-3-deoxy-D-gluconate + ATP ⇌ 2-keto-3-deoxy-6-phospho-gluconate + ADP in the cytosol. 2-dehydro-3-deoxygluconokinase, no gene assigned.
- H2O + O2 + sarcosine → formaldehyde + H2O2 + glycine in the cytosol. sarcosine oxidase__sarcosine oxidase, no gene assigned.
- 5-amino-6-(5'-phosphoribitylamino)uracil + H2O → 5-amino-6-ribitylamino-2 4(1H 3H)-pyrimidinedione + phosphate in the cytosol. Pyrimidine phosphatase, no gene assigned.
- L-ornithine → putrescine + CO2 in the cytosol. putative ornithine decarboxylase, no gene assigned.
- D-glucosamine_1-phosphate ⇌ D-glucosamine-6-phosphate in the cytosol. phosphoglucosamine mutase, no gene assigned.
- beta-D-glucose-6-phosphate ⇌ fructose-6-phosphate in the cytosol. glucose-6-phosphate isomerase, no gene assigned.
- alpha-D-glucose_6-phosphate ⇌ fructose-6-phosphate in the cytosol. glucose-6-phosphate isomerase, no gene assigned.
- precorrin-2 + S-adenosyl-L-methionine → S-adenosyl-L-homocysteine + precorrin-3A in the cytosol. precorrin-2 C(20)-methyltransferase, no gene assigned.
- 2-octaprenyl-6-methoxyphenol + O2 → 2-octaprenyl-6-methoxy-1_4-benzoquinone + H2O in the cytosol. UbiH; ubiquinone biosynthesis-related protein, no gene assigned.
- 2-octaprenyl-6-methoxy-1_4-benzoquinone + S-adenosyl-L-methionine → 2-octaprenyl-3-methyl-6-methoxy-1_4-benzoquinone + S-adenosyl-L-homocysteine in the cytosol. "2-octaprenyl-6-methoxy-1,4-benzoquinone methylase", no gene assigned.
- 2-octaprenyl-3-methyl-6-methoxy-1_4-benzoquinone + O2 → H2O + 3-demethylubiquinone-8 in the cytosol. "2-octaprenyl-3-methyl-6-methoxy-1,4-benzoquinone hydroxylase", no gene assigned.
- 3-demethylubiquinone-8 + S-adenosyl-L-methionine → S-adenosyl-L-homocysteine + ubiquinone-8 in the cytosol. S-adenosylmethionine:2-demethylmenaquinone methyltransferase__UbiE; ubiquinone/menaquinone biosynthesis methyltransferase__3-demethylubiquinone-9 3-methyltransferase, no gene assigned.
- p-hydroxybenzoate + all-trans-nonaprenyl_diphosphate → nonaprenyl-4-hydroxybenzoate + diphosphate in the cytosol. 4-hydroxybenzoate polyprenyl diphosphate transferase, no gene assigned.
- 3-phosphoglycerate ⇌ 2-phosphoglycerate in the cytosol. "2,3-bisphosphoglycerate-independent phosphoglycerate mutase", no gene assigned.
- ATP + glycerate → ADP + 3-phosphoglycerate in the cytosol. glycerate kinase, no gene assigned.
- pterin-4alpha-carbinolamine → H2O + dihydro-monapterin in the cytosol. PhhB; pterin recycling 4-alpha-carbinolamine dehydratase, no gene assigned.
- dihydro-neo-pterin ⇌ dihydro-monapterin in the cytosol. "D-erythro-7,8-dihydroneopterin tri P epimerase", no gene assigned.
- ATP + 5-phosphoribosyl-N-formylglycineamidine → ADP + phosphate + 5-aminoimidazole_ribonucleotide in the cytosol. putative phosphoribosylaminoimidazole synthetase, no gene assigned.
- 5-aminoimidazole_ribonucleotide + ATP + HCO3- → ADP + N5-carboxyaminoimidazole_ribonucleotide + phosphate in the cytosol. phosphoribosylaminoimidazole carboxylase atpase subunit, no gene assigned.
- N5-carboxyaminoimidazole_ribonucleotide ⇌ 4-carboxyaminoimidazole_ribonucleotide in the cytosol. phosphoribosylaminoimidazole carboxylase, no gene assigned.
- malate + ubiquinone-8 → oxaloacetate + ubiquinol-8 in the cytosol. malate:quinone oxidoreductase__probable malate:quinone oxidoreductase, no gene assigned.
- 9-mercaptodethiobiotin ⇌ biotin in the cytosol. biotin synthase, no gene assigned.
- 3-demethylubiquinone-9 + S-adenosyl-L-methionine → S-adenosyl-L-homocysteine + ubiquinone-9 in the cytosol. 3-demethylubiquinone-9 3-methyltransferase__UbiE; ubiquinone/menaquinone biosynthesis methyltransferase, no gene assigned.
- L-arginine + H2O → L-ornithine + urea in the cytosol. putative arginase, no gene assigned.
- H2O + L-arginine → citrulline + ammonia in the cytosol. arginine deiminase, no gene assigned.
- L-arginine → CO2 + agmatine in the cytosol. biosynthetic arginine decarboxylase, no gene assigned.
- agmatine + H2O → urea + putrescine in the cytosol. agmatinase, no gene assigned.
- tRNAarg + L-arginine + ATP → diphosphate + L-arginyl-tRNAarg + AMP in the cytosol. arginyl-tRNA synthetase, no gene assigned.
- Fe2plus + protoporphyrin_IX → 2 Hplus + protoheme_IX in the cytosol. ferrochelatase, no gene assigned.
- alpha-D-mannose_1-phosphate ⇌ mannose-6-phosphate in the cytosol. phosphomannomutase, no gene assigned.
- GTP + 3 H2O → formate + 2 5-diamino-6-(ribosylamino)-4-(3H)-pyrimidinone 5'-phosphate + diphosphate in the cytosol. RibBA; bifunctional riboflavin biosynthesis-related protein__GTP cyclohydrolase-2, no gene assigned.
- H2O + 2 5-diamino-6-(ribosylamino)-4-(3H)-pyrimidinone 5'-phosphate → ammonia + 5-amino-6-(5'-phosphoribosylamino)uracil in the cytosol. diaminohydroxyphosphoribosylaminopyrimidine deaminase, no gene assigned.
- choline_sulfate + H2O → sulfate + choline in the cytosol. putative choline sulfatase, no gene assigned.
- ATP + sulfate → adenosine_5'-phosphosulfate + diphosphate in the cytosol. putative sulfurylase__sulfate adenylyltransferase, no gene assigned.
- ATP + adenosine_5'-phosphosulfate → ADP + phosphoadenosine-5'-phosphosulfate in the cytosol. adenylyl-sulfate kinase, no gene assigned.
- L-O-phosphoserine + H2O → L-serine + phosphate in the cytosol. putative phosphoserine phosphatase, no gene assigned.
- GTP + H2O → 7 8-dihydroneopterin 3'-triphosphate + formate in the cytosol. putative GTP cyclohydrolase I__putative GTP cyclohydrolase I__GTP cyclohydrolase I, no gene assigned.
- 7 8-dihydroneopterin 3'-triphosphate → 6-pyruvoyltetrahydropterin + PPPi in the cytosol. putative 6-pyruvoyl tetrahydrobiopterin synthase, no gene assigned.
- 7 8-dihydroneopterin 3'-triphosphate ⇌ dihydromonapterin-triphosphate in the cytosol. "D-erythro-7,8-dihydroneopterin tri P epimerase", no gene assigned.
- H2O + dihydromonapterin-triphosphate → dihydromonapterin_phosphate + diphosphate in the cytosol. dihydropterin triphosphate phosphatase, no gene assigned.
- H2O + dihydromonapterin_phosphate → phosphate + dihydro-monapterin in the cytosol. dihydropterin phosphate phosphatase, no gene assigned.
- 7 8-dihydroneopterin 3'-triphosphate + H2O → dihydroneopterin_phosphate + diphosphate in the cytosol. dihydroneopterin triphosphate phosphatase, no gene assigned.
- H2O + dihydroneopterin_phosphate → dihydro-neo-pterin + phosphate in the cytosol. dihydroneopterin phosphate phosphatase, no gene assigned.
- dihydro-neo-pterin → glycolaldehyde + 6-hydroxymethyl-dihydropterin in the cytosol. dihydroneopterin aldolase, no gene assigned.
- 6-hydroxymethyl-dihydropterin + ATP → 2-amino-4-hydroxy-6-hydroxymethyl-7 8-dihydropteridine diphosphate + AMP in the cytosol. putative 2-amino-4-hydroxy-6-hydroxymethyldihydropteridine pyrophosphokinase__2-amino-4-hydroxy-6-hydroxymethyldihydropteridine pyrophosphokinase, no gene assigned.
- 2-phosphoglycolate + H2O → glycolate + phosphate in the cytosol. putative phosphoglycolate phosphatase__putative phosphoglycolate phosphatase__putative phosphoglycolate phosphatase, no gene assigned.
- GTP + molybdopterin ⇌ molybdopterin guanine dinucleotide + diphosphate in the cytosol. putative molybdopterin-guanine dinucleotide biosynthesis protein A, no gene assigned.
- (S)-4-Hydroxymandelate ⇌ (R)-4-Hydroxymandelate in the cytosol. putative mandelate racemase, no gene assigned.
- (S)-mandelate ⇌ (R)-mandelate in the cytosol. putative mandelate racemase, no gene assigned.
- D-glucarate ⇌ H2O + 5-keto-4-deoxy-D-glucarate in the cytosol. putative glucarate dehydratase__putative glucarate dehydratase__glucarate dehydratase, no gene assigned.
- D-galactarate ⇌ H2O + 5-keto-4-deoxy-D-glucarate in the cytosol. D-galactarate dehydratase, no gene assigned.
- 5-keto-4-deoxy-D-glucarate → H2O + 2_5-dioxopentanoate + CO2 in the cytosol. 5-dehydro-4-deoxyglucarate dehydratase, no gene assigned.
- alpha-D-glucose ⇌ beta-D-glucose in the cytosol. putative aldose 1-epimerase__putative aldose 1-epimerase, no gene assigned.
- DIMBOA-Glc + H2O ⇌ beta-D-glucose + DIMBOA in the cytosol. putative beta-glucosidase__periplasmic beta-glucosidase precursor, no gene assigned.
- maltose + maltotriose ⇌ beta-D-glucose + maltotetraose in the cytosol. amylomaltase, no gene assigned.
- maltotetraose + phosphate → maltotriose + alpha-D-glucose_1-phosphate in the cytosol. glycogen phosphorylase, no gene assigned.
- alpha-D-glucose_1-phosphate ⇌ alpha-D-glucose_6-phosphate in the cytosol. phosphoglucomutase, no gene assigned.
- alpha-D-glucose_6-phosphate ⇌ beta-D-glucose-6-phosphate in the cytosol. Spontaneous: Glucose 6-phosphate isomerization, no gene assigned.
- trehalose_6-phosphate + H2O ⇌ beta-D-glucose-6-phosphate + beta-D-glucose in the cytosol. trehalose-6-phosphate hydrolase, no gene assigned.
- ATP + beta-D-glucose → beta-D-glucose-6-phosphate + ADP in the cytosol. glucokinase, no gene assigned.
- beta-D-glucose ⇌ D-fructose in the cytosol. xylose isomerase, no gene assigned.
- ATP + D-fructose → ADP + fructose-6-phosphate in the cytosol. fructokinase, no gene assigned.
- 2 sucrose ⇌ 6-kestotriose + beta-D-glucose in the cytosol. levansucrase, no gene assigned.
- 1-kestotriose + sucrose ⇌ beta-D-glucose + 1_6-kestotetraose in the cytosol. levansucrase, no gene assigned.
- H2O + linamarin ⇌ beta-D-glucose + acetone_cyanohydrin in the cytosol. periplasmic beta-glucosidase precursor, no gene assigned.
- H2O + coumarinic_acid-beta-D-glucoside ⇌ coumarinate + beta-D-glucose in the cytosol. periplasmic beta-glucosidase precursor, no gene assigned.
- UTP + alpha-D-glucose_1-phosphate → UDP-D-glucose + diphosphate in the cytosol. UTP--glucose-1-phosphate uridylyltransferase, no gene assigned.
- UDP-D-glucose ⇌ UDP-galactose in the cytosol. UDP-glucose 4-epimerase, no gene assigned.
- beta-D-galactose ⇌ alpha-D-galactose in the cytosol. putative aldose 1-epimerase__putative aldose 1-epimerase, no gene assigned.
- H2O + NADH ⇌ NMNH + AMP in the cytosol. putative NADH pyrophosphatase, no gene assigned.
- isochorismate + H2O → pyruvate + 2 3-dihydro-2 3-dihydroxybenzoate in the cytosol. putative isochorismatase__hypothetical isochorismatase family protein__putative isochorismatase family protein__putative isochorismatase__putative isochorismatase, no gene assigned.
- ATP + undecaprenol → ADP + di-trans poly-cis-undecaprenyl phosphate in the cytosol. putative undecaprenol kinase, no gene assigned.
- H2O + 4-carboxy-2-oxo-3-hexenedioate → 4-carboxy-4-hydroxy-2-oxoadipate in the cytosol. putative 2-keto-4-pentenoate hydratase, no gene assigned.
- 2-oxopent-4-enoate + H2O → 4-hydroxy-2-ketovalerate in the cytosol. putative 2-keto-4-pentenoate hydratase, no gene assigned.
- 1-carboxyvinyl_carboxyphosphonate → CO2 + 3-hydrohydroxyphosphorylpyruvate in the cytosol. putative carboxyvinyl-carboxyphosphonate phosphorylmutase, no gene assigned.
- GTP + alpha-D-mannose_1-phosphate → GDP-D-mannose + diphosphate in the cytosol. mannose-1-phosphate guanylyltransferase__GDP-mannose pyrophosphorylase / phosphomannose isomerase (bifunctional)__GDP-mannose pyrophosphorylase, no gene assigned.
- H2O + GDP-D-mannose ⇌ mannose + GDP in the cytosol. GDP-mannose mannosyl hydrolase, no gene assigned.
- GDP-D-mannose → GDP-4-dehydro-6-deoxy-D-mannose + H2O in the cytosol. "putative GDP-mannose 4,6-dehydratase", no gene assigned.
- H2O + urea-1-carboxylate → 2 CO2 + 2 ammonia in the cytosol. putative allophanate hydrolase subunit 2, no gene assigned.
- N-acetyl-L-ornithine + H2O → L-ornithine + acetate in the cytosol. putative acetylornithine deacetylase__acetylornithine deacetylase__putative acetylornithine deacetylase, no gene assigned.
- N-acetyl-D-glucosamine-6-phosphate + H2O → acetate + D-glucosamine-6-phosphate in the cytosol. putative N-acetylglucosamine-6-phosphate deacetylase, no gene assigned.
- NADH + 2 nitric_oxide + 2 O2 → 2 NO3- + NADplus + Hplus in the cytosol. flavohemoprotein, no gene assigned.
- NO3- + ubiquinol-8 ⇌ ubiquinone-8 + nitrite + H2O in the cytosol. putative bifunctional reductase, no gene assigned.
- 2 2-nitropropane + O2 ⇌ 2 nitrite + 2 acetone in the cytosol. 2-nitropropane dioxygenase, no gene assigned.
- peptidylproline (omega = 180) ⇌ peptidylproline (omega = 0) in the cytosol. FKBP-type peptidyl-prolyl cis-trans isomerase__peptidyl-prolyl cis-trans isomerase__peptidyl-prolyl cis-trans isomerase B__FKBP-type peptidyl-prolyl cis-trans isomerase__PpiA; peptidyl-prolyl cis-trans isomerase A__probable FKBP-type 16 kDa peptidyl-prolyl cis-trans isomerase__peptidyl-prolyl cis-trans isomerase, no gene assigned.
- 2_5-dihydro-5-oxofuran-2-acetate ⇌ cis_cis-muconate in the cytosol. putative muconate cycloisomerase I, no gene assigned.
- O2 + 2-nonaprenyl-3-methyl-6-methoxy-1_4-benzoquinol ⇌ H2O + 3-demethylubiquinone-9 in the cytosol. 5-demethoxyubiquinol hydroxylase, no gene assigned.
- ATP + pyridoxamine → ADP + pyridoxamine_5'-phosphate in the cytosol. pyridoxamine kinase, no gene assigned.
- pyridoxamine_5'-phosphate + H2O + O2 → H2O2 + pyridoxal_5'-phosphate + ammonia in the cytosol. pyridoxamine 5'-phosphate oxidase, no gene assigned.
- H2O + 5' 5'''-diadenosine tetraphosphate ⇌ 2 ADP in the cytosol. "NudH / YgdP; dinucleoside pentaphosphate hydrolase__bis(5'-nucleosyl)-tetraphosphatase, symmetrical", no gene assigned.
- ATP + geranoyl-coA + HCO3- → ADP + 3-(4-methylpent-3-en-1-yl)-pent-2-enedioyl-CoA + phosphate in the cytosol. "AtuC, geranyl-CoA carboxylase", no gene assigned.
- N-acetyl-L-citrulline + H2O → acetate + citrulline in the cytosol. acetylornithine deacetylase__putative acetylornithine deacetylase, no gene assigned.
- 2_3-dihydroxy-isovalerate → 2-keto-isovalerate + H2O in the cytosol. dihydroxy-acid dehydratase__putative dihydroxy-acid dehydratase, no gene assigned.
- 3 O2 + 6-(2-amino-2-carboxyethyl)-7 8-dioxo-1 2 3 4 5 6 7 8-octahydroquinoline 2 4-dicarboxylate → 4 5-dioxo-3alpha 4 5 6 7 8 9 9beta-octahydro-1H pyrrolo[2 3-f]quinoline-2 7 9-tricarboxylate + 2 H2O2 + 2 H2O in the cytosol. pyrroloquinoline-quinone synthase, no gene assigned.
- hydrogen_cyanide + thiosulfate → thiocyanate + sulfite in the cytosol. thiosulfate sulfurtransferase glpe (ec 2.8.1.1)__thiosulfate sulfurtransferase, no gene assigned.
- 2 H2O2 → 2 H2O + O2 in the cytosol. catalase__catalase precursor__putative catalase__catalase HPII, no gene assigned.
- H2O + diphosphate → 2 phosphate in the cytosol. inorganic pyrophosphatase__inorganic pyrophosphatase, no gene assigned.
- ethanolamine → acetaldehyde + ammonia in the cytosol. ethanolamine ammonia-lyase heavy chain, no gene assigned.
- tRNAleu + ATP + L-leucine → diphosphate + L-leucyl-tRNAleu + AMP in the cytosol. leucyl-tRNA synthetase, no gene assigned.
- AMP + H2O → D-ribose-5-phosphate + adenine in the cytosol. AMP nucleosidase, no gene assigned.
- 2_5-dihydro-5-oxofuran-2-acetate ⇌ beta-ketoadipate-enol-lactone in the cytosol. muconolactone delta-isomerase, no gene assigned.
- beta-ketoadipate-enol-lactone + H2O ⇌ beta-ketoadipate in the cytosol. beta;-ketoadipate enol-lactone hydrolase, no gene assigned.
- catechol + O2 → cis_cis-muconate in the cytosol. "catechol 1,2-dioxygenase", no gene assigned.
- D-myo-inositol_(3)-monophosphate + H2O ⇌ phosphate + myo-inositol in the cytosol. inositol monophosphatase, no gene assigned.
- hydroxymethylpyrimidine + ATP → hydroxymethylpyrimidine_phosphate + ADP in the cytosol. hydroxymethylpyrimidine kinase, no gene assigned.
- hydroxymethylpyrimidine_phosphate + ATP → 4-amino-5-hydroxymethyl-2-methylpyrimidine-pyrophosphate + ADP in the cytosol. phosphohydroxymethylpyrimidine kinase, no gene assigned.
- ATP + GDP ⇌ GTP + ADP in the cytosol. nucleoside diphosphate kinase, no gene assigned.
- ATP → diphosphate + cyclic-AMP in the cytosol. CyaA; probable adenylate cyclase, no gene assigned.
- cyclic-AMP + H2O ⇌ AMP in the cytosol. putative cAMP phosphodiesterase, no gene assigned.
- ATP + GDP → guanosine 5'-diphosphate 3'-diphosphate + AMP in the cytosol. GTP pyrophosphokinase, no gene assigned.
- guanosine 3'-diphosphate 5'-triphosphate + H2O ⇌ guanosine 5'-diphosphate 3'-diphosphate + phosphate in the cytosol. "guanosine-5'-triphosphate,3'-diphosphate pyrophosphatase", no gene assigned.
- guanosine 5'-diphosphate 3'-diphosphate + H2O → GDP + diphosphate in the cytosol. "guanosine-3',5'-bis(diphosphate) 3'-pyrophosphohydrolase", no gene assigned.
- GTP + ATP → AMP + guanosine 3'-diphosphate 5'-triphosphate in the cytosol. GTP pyrophosphokinase, no gene assigned.
- ubiquinone-8 + L-lactate → ubiquinol-8 + pyruvate in the cytosol. L-lactate dehydrogenase, no gene assigned.
- nicotinamide_riboside + H2O → nicotinamide + D-ribose in the cytosol. putative inosine-uridine preferring nucleoside hydrolase, no gene assigned.
- 3-cyanopyridine + H2O ⇌ nicotinamide in the cytosol. nitrile hydratase (cobalt-containing), no gene assigned.
- dihydrouracil + H2O → 3-ureidopropionate in the cytosol. putative D-hydantoinase, no gene assigned.
- 3-ureidopropionate + H2O → ammonia + CO2 + beta-alanine in the cytosol. N-carbamoyl-L-amino acid hydrolase__AmaB; N-carbamoyl-L-amino acid amidohydrolase, no gene assigned.
- dihydroorotate + ubiquinone-8 ⇌ orotate + ubiquinol-8 in the cytosol. dihydroorotate dehydrogenase, no gene assigned.
- 2 an oxidized cytochrome c + L-lactate → pyruvate + 2 a reduced cytochrome c + 2 Hplus in the cytosol. L-lactate dehydrogenase, no gene assigned.
- 4-carboxymethylenebut-2-en-4-olide + H2O ⇌ 2-maleylacetate + 4-oxohex-2-enedioate in the cytosol. putative carboxymethylenebutenolidase, no gene assigned.
- cystathionine + H2O → pyruvate + ammonia + L-homocysteine in the cytosol. cystathionine beta-lyase, no gene assigned.
- acrylonitrile + H2O ⇌ acrylamide in the cytosol. nitrile hydratase (cobalt-containing), no gene assigned.
- H2O + indole-3-acetonitrile ⇌ indole-3-acetamide in the cytosol. nitrile hydratase (cobalt-containing), no gene assigned.
- indole-3-acetamide + H2O ⇌ indole-3-acetate + ammonia in the cytosol. Amidase, no gene assigned.
- 2 H2O + indole-3-acetonitrile ⇌ indole-3-acetate + ammonia in the cytosol. nitrilase, no gene assigned.
- H2O + acrylyl-CoA ⇌ 3-hydroxypropionyl-CoA in the cytosol. putative phenylacetic acid degradation enoyl-CoA hydratase__putative enoyl-CoA hydratase__putative enoyl-CoA hydratase, no gene assigned.
- formamide + H2O → formate + ammonia in the cytosol. formamidase, no gene assigned.
- D-xylose ⇌ D-xylulose in the cytosol. xylose isomerase, no gene assigned.
- ATP + D-xylulose → D-xylulose-5-phosphate + ADP in the cytosol. xylulose kinase, no gene assigned.
- cytosine + H2O → uracil + ammonia in the cytosol. cytosine deaminase, no gene assigned.
- ATP + CMP ⇌ CDP + ADP in the cytosol. cytidylate kinase, no gene assigned.
- (S)-3-hydroxybutanoyl-CoA ⇌ 3-hydroxybutyryl-CoA in the cytosol. fatty oxidation complex alpha subunit, no gene assigned.
- 2-carboxy-5-oxo-2_5-dihydrofuran-2-acetate → CO2 + beta-ketoadipate-enol-lactone in the cytosol. 4-carboxymuconolactone decarboxylase__4-carboxymuconolactone decarboxylase, no gene assigned.
- gallate + O2 → 2-pyrone-4_6-dicarboxylate + H2O in the cytosol. "protocatechuate 3,4-dioxygenase", no gene assigned.
- N-succinyl-L L-2 6-diaminopimelate + H2O → succinate + L_L-diaminopimelate in the cytosol. succinyl-diaminopimelate desuccinylase, no gene assigned.
- L_L-diaminopimelate ⇌ meso-diaminopimelate in the cytosol. putative diaminopimelate epimerase__diaminopimelate epimerase, no gene assigned.
- meso-diaminopimelate → CO2 + L-lysine in the cytosol. diaminopimelate decarboxylase, no gene assigned.
- tRNAlys + ATP + L-lysine → diphosphate + L-lysyl-tRNAlys + AMP in the cytosol. lysyl-tRNA synthetase, no gene assigned.
- L-lysine + O2 → CO2 + H2O + 5-aminopentanamide + Hplus in the cytosol. lysine oxygenase, no gene assigned.
- 5-aminopentanamide + H2O → 5-aminopentanoate + ammonia in the cytosol. 5-aminopentanamide amidohydrolase, no gene assigned.
- ATP + AMP ⇌ 2 ADP in the cytosol. adenylate kinase, no gene assigned.
- ATP + L-valine + tRNAval → diphosphate + L-valyl-tRNAval + AMP in the cytosol. valyl-tRNA synthetase, no gene assigned.
- ubiquinol-8 + 2 an oxidized cytochrome c → 2 a reduced cytochrome c + ubiquinone-8 in the cytosol. ubiquinol-cytochrome C reductase, no gene assigned.
- ATP + fructose-1-phosphate ⇌ ADP + fructose-1_6-bisphosphate in the cytosol. 1-phosphofructokinase, no gene assigned.
- H2O + fructose-1_6-bisphosphate → fructose-6-phosphate + phosphate in the cytosol. "fructose-1,6-bisphosphatase", no gene assigned.
- L-isoleucine + tRNAile + ATP → L-isoleucyl-tRNAile + AMP + diphosphate in the cytosol. isoleucyl-tRNA synthetase, no gene assigned.
- H2CO3 ⇌ H2O + CO2 in the cytosol. carbonic anhydrase__carbonic anhydrase 1, no gene assigned.
- shikimate + ATP → shikimate-3-phosphate + ADP in the cytosol. shikimate kinase I, no gene assigned.
- homoserine + ATP → O-phospho-L-homoserine + ADP in the cytosol. homoserine kinase, no gene assigned.
- O-phospho-L-homoserine + H2O → L-threonine + phosphate in the cytosol. putative threonine synthase__threonine synthase, no gene assigned.
- L-threonine → 2-oxobutanoate + ammonia in the cytosol. threonine dehydratase, no gene assigned.
- tRNAthr + L-threonine + ATP → L-threonyl-tRNAthr + AMP + diphosphate in the cytosol. putative threonyl-tRNA synthetase, no gene assigned.
- Fe3plus [extracellular] + ATP [cytosol] + H2O [cytosol] + 2 citrate [extracellular] → Fe3plus [cytosol] + Hplus [cytosol] + phosphate [cytosol] + 2 citrate [cytosol] + ADP [cytosol]. FecBCDE; iron (III) dicitrate transport via ABC system, no gene assigned.
- FAD + pmtcoa ⇌ FADH2 + hdd2coa in the cytosol. acyl-CoA dehydrogenase (hexadecanoyl-CoA), no gene assigned.
- 3hhdcoa ⇌ H2O + hdd2coa in the cytosol. 3-hydroxyacyl-CoA dehydratase (3-hydroxyhexadecanoyl-CoA)__3-hydroxyacyl-CoA dehydratase (3-hydroxyhexadecanoyl-CoA), no gene assigned.
- H2O + CMP → cytidine + phosphate in the cytosol. 5'-nucleotidase (CMP), no gene assigned.
- dCMP + H2O → deoxycytidine + phosphate in the cytosol. 5'-nucleotidase (dCMP), no gene assigned.
- dGMP + H2O → deoxyguanosine + phosphate in the cytosol. 5'-nucleotidase (dGMP), no gene assigned.
- dAMP + H2O → deoxyadenosine + phosphate in the cytosol. 5'-nucleotidase (dAMP), no gene assigned.
- deoxyadenosine + H2O → ammonia + deoxyinosine in the cytosol. putative adenosine deaminase, no gene assigned.
- H2O + AMP → phosphate + adenosine in the cytosol. 5'-nucleotidase (AMP), no gene assigned.
- UDP + ATP ⇌ ADP + UTP in the cytosol. nucleoside diphosphate kinase, no gene assigned.
- H2O + cystathionine → 2-oxobutanoate + L-cysteine + ammonia in the cytosol. Cystathionine gamma-lyase, no gene assigned.
- NH(4)OH ⇌ H2O + ammonia in the cytosol. Spontaneous: NH(4)OH hydrolysis, no gene assigned.
- FADH2 + methanesulfonate + O2 → formaldehyde + sulfite + FAD + H2O in the cytosol. SsuD2; alkanesulfonate monoxygenase__SsuD; alkanesulfonate monoxygenase, no gene assigned.
- FADH2 + O2 + ethanesulfonate → sulfite + acetaldehyde + H2O + FAD in the cytosol. SsuD2; alkanesulfonate monoxygenase__SsuD; alkanesulfonate monoxygenase, no gene assigned.
- 2-hydroxyethanesulfonate + FADH2 + O2 → H2O + glycolaldehyde + FAD + sulfite in the cytosol. SsuD2; alkanesulfonate monoxygenase__SsuD; alkanesulfonate monoxygenase, no gene assigned.
- FADH2 + pentanesulfonate + O2 → sulfite + H2O + pentanal + FAD in the cytosol. SsuD2; alkanesulfonate monoxygenase__SsuD; alkanesulfonate monoxygenase, no gene assigned.
- ATP + H2O → ADP + phosphate in the cytosol. ATP non-growth-associated maintenance, no gene assigned.
- L-methionyl-tRNAfmet + H2O + N10-formyl-THF → N-formyl-L-methionyl-tRNAfmet + tetrahydrofolate in the cytosol. methionyl-tRNA formyltransferase, no gene assigned.
- 4-imidazolone-5-propionate + H2O → N-formimino-L-glutamate in the cytosol. putative imidazolonepropionase, no gene assigned.
- N-formimino-L-glutamate + H2O → N-formyl-L-glutamate + Hplus + ammonia in the cytosol. Formiminoglutamate iminohydrolase, no gene assigned.
- N-formyl-L-glutamate + H2O → formate + L-glutamate in the cytosol. Formylglutamate amidohydrolase, no gene assigned.
- L-histidine ⇌ ammonia + urocanate in the cytosol. putative histidine ammonia-lyase__histidine ammonia-lyase, no gene assigned.
- urocanate + H2O → 4-imidazolone-5-propionate in the cytosol. urocanate hydratase, no gene assigned.
- 3-hydroxy-3-methyl-glutaryl-CoA → acetoacetate + acetyl-CoA in the cytosol. putative hydroxymethylglutaryl-CoA lyase__putative hydroxymethylglutaryl-CoA lyase, no gene assigned.
- 2-hydroxyhepta-2_4-dienedioate ⇌ 2-oxo-hept-3-ene-1_7-dioate in the cytosol. "putative 2-hydroxyhepta-2,4-diene-1,7-dioate isomerase", no gene assigned.
- N2-succinylglutamate + H2O → L-glutamate + succinate in the cytosol. putative succinylglutamate desuccinylase, no gene assigned.
- N10-formyl-THF + H2O → tetrahydrofolate + formate in the cytosol. formyltetrahydrofolate deformylase__formyltetrahydrofolate deformylase__formyltetrahydrofolate deformylase__formyltetrahydrofolate deformylase, no gene assigned.
- L-proline + FAD → pyrroline_5-carboxylate + FADH2 in the cytosol. proline dehydrogenase, no gene assigned.
- 3-hydroxy-isobutyryl-CoA + H2O → coenzyme_A + 3-hydroxy-isobutyrate in the cytosol. 3-hydroxyisobutyryl-CoA hydrolase, no gene assigned.
- H2O + 2-hydroxyhepta-2_4-dienedioate ⇌ 4-hydroxy-2-ketopimelate in the cytosol. "2-oxo-hepta-3-ene-1,7-dioic acid hydratase, HpcG", no gene assigned.
- isobutyryl-CoA + FAD → methylacrylyl-CoA + FADH2 in the cytosol. 2-methylacyl-CoA dehydrogenase, no gene assigned.
- methylacrylyl-CoA + H2O ⇌ 3-hydroxy-isobutyryl-CoA in the cytosol. putative enoyl-CoA hydratase__putative phenylacetic acid degradation enoyl-CoA hydratase__putative enoyl-CoA hydratase, no gene assigned.
- 3-methylcrotonyl-CoA + HCO3- + ATP → 3-methylglutaconyl-CoA + phosphate + ADP in the cytosol. Methylcrotonyl carboxylase LiuAB, no gene assigned.
- 3-methylglutaconyl-CoA + H2O ⇌ 3-hydroxy-3-methyl-glutaryl-CoA in the cytosol. Methylglutaconyl-CoA hydratase, no gene assigned.
- H2O + 5_10-methenyl-THF ⇌ N10-formyl-THF in the cytosol. FolD bifunctional protein [includes: methylenetetrahydrofolate dehydrogenase; methenyltetrahydrofolate cyclohydrolase__FolD; bifunctional tetrahydrofolate dehydrogenase / cyclohydrolase__folD bifunctional protein, no gene assigned.
- 5-carboxy-2-oxohept-3-enedioate → CO2 + 2-hydroxyhepta-2_4-dienedioate in the cytosol. "Bifunctional; OPET decarboxylase+HHDD isomerase; HpcE/HpaG__putative 5-carboxymethyl-2-oxo-hex-3-ene-1,7- dioate decarboxylase", no gene assigned.
- 5-carboxy-2-oxohept-3-enedioate → CO2 + 2-oxohept-3-enedioate in the cytosol. "Bifunctional; OPET decarboxylase+HHDD isomerase; HpcE/HpaG__putative 5-carboxymethyl-2-oxo-hex-3-ene-1,7- dioate decarboxylase", no gene assigned.
- 5-carboxymethyl-2-hydroxymuconate ⇌ 5-carboxy-2-oxohept-3-enedioate in the cytosol. Bifunctional; OPET decarboxylase+HHDD isomerase; HpcE/HpaG__5-carboxymethyl-2-hydroxymuconate delta-isomerase, no gene assigned.
- tRNAhis + ATP + L-histidine → L-histidyl-tRNAhis + AMP + diphosphate in the cytosol. Histidyl-tRNA synthetase, no gene assigned.
- ATP + tRNApro + L-proline → diphosphate + L-prolyl-tRNApro + AMP in the cytosol. proline tRNA synthetase, no gene assigned.
- H2O + D-glucono-delta-lactone-6-phosphate → 6-phospho-D-gluconate in the cytosol. putative 6-phosphogluconolactonase, no gene assigned.
- FAD + isovaleryl-CoA → FADH2 + 3-methylcrotonyl-CoA in the cytosol. 2-methylacyl-CoA dehydrogenase, no gene assigned.
- H2O + tiglyl-CoA ⇌ 2-methyl-3-hydroxybutyryl-CoA in the cytosol. putative enoyl-CoA hydratase__putative enoyl-CoA hydratase__putative phenylacetic acid degradation enoyl-CoA hydratase, no gene assigned.
- sirohydrochlorin + Fe2plus → siroheme + 2 Hplus in the cytosol. sirohydrochlorin ferrochelatase__sirohydrochlorin ferrochelatase, no gene assigned.
- 3_4-dihydroxyphenylacetate + O2 ⇌ 2-hydroxy-5-carboxymethylmuconate_semialdehyde in the cytosol. "3,4-dihydroxyphenylacetate 2,3-dioxygenase", no gene assigned.
- 2-isopropyl-3-oxosuccinate → CO2 + 2-ketoisocaproate in the cytosol. Spontaneous: 2-Oxo-4-methyl-3-carboxypentanoate decarboxylation, no gene assigned.
- FAD + S-2-methyl-butyryl-CoA → FADH2 + tiglyl-CoA in the cytosol. acyl-CoA dehydrogenase 2-Methyl-butanoyl-CoA, no gene assigned.